Weissella_confusa_MAG_01_testmultiplegenomes (TheMEMOLab/SalmonMicrobialGenomeAtlas_SMGA): Galactose metabolism
Organism: Weissella confusa
5 reactions and 4 genes.

- ATP + D-Galactose => ADP + D-galactopyranose 1-phosphate + H+ in the cytosol. Galactokinase, encoded by Weissella_confusa_MAG_01__testmultiplegenomes.RAST.CDS.682.
- D-galactopyranose 1-phosphate + H+ + UTP <=> Diphosphate + UDP-D-galactose(2-) in the cytosol. Galactose-1-Phosphate Uridylyltransferase (EC 2.7.7.10, 2.7.7.64), encoded by Weissella_confusa_MAG_01__testmultiplegenomes.RAST.CDS.681.
- UDPglucose <=> UDP-D-galactose(2-) in the cytosol. UDPglucose 4-Epimerase (EC 5.1.3.2), encoded by Weissella_confusa_MAG_01__testmultiplegenomes.RAST.CDS.717.
- D-galactopyranose 1-phosphate + UDPglucose <=> D-Glucose 1-phosphate + UDP-D-galactose(2-) in the cytosol. UDPglucose-Hexose-1-Phosphate Uridylyltransferase (EC 2.7.7.12), encoded by Weissella_confusa_MAG_01__testmultiplegenomes.RAST.CDS.681.
- D-Glucose 1-phosphate + H+ + UTP <=> Diphosphate + UDPglucose in the cytosol. UTP-Glucose-1-Phosphate Uridylyltransferase, encoded by Weissella_confusa_MAG_01__testmultiplegenomes.RAST.CDS.641.